Organism: Saccharomyces cerevisiae
Category: Metabolic

Description:
The biosynthesis of cardiolipin (CL) begins in the endoplasmic reticulum. Glycerone phosphate interacts with an NADPH resulting in the release of NADP and glycerol 3-phosphate. Glycerol 3-phosphate reacts with glycerol-3-phosphate O-acyltransferase resulting in the release of 1-acyl-sn-glycerol 3-phosphate (lysophosphatidic acid or LysoPA). The resulting compound reacts with an acyl-CoA via lysophosphatidate acyltransferase, resulting in the release of a phosphatidic acid (PA or 1,2-diacyl-sn-glycerol 3-phosphate). Phosphatidic acid is transported to the mitochondrial outer membrane. Once in, it gets transported into the mitochondrial inner membrane. The phosphatidic acid reacts with cytidine triphosphate through a phosphatidate cytidyltransferase resulting in the release of a CDP-diacylglycerol (CDP-DG). The resulting compound reacts with a glycerol 3-phosphate through a CDP-diacylglycerol-glycerol-3-phosphate 3-phosphatidyltransferase resulting in the release of cytidine monophosphate and phosphatidylglycerophosphate (PGP). PGP reacts with phosphatidylglycerophosphatase GEP4 resulting in the release of phosphatidylglycerol (PG). PG reacts with a CDP-DG through a cardiolipin synthase resulting in the release of CL and cytidine monophosphate. Cardiolipin remodelling begins with the removal of an acyl chain to form 1-monolysocardiolipin (1-MLCL) via the lipase Cld1p. This is followed by the enzyme Taz1p transferring an acyl chain from a phospholipid (e.g. phosphatidylcholine) to reform cardiolipin.

Proteins:
Glycerol-3-phosphate O-acyltransferase 2 (GPT2, P36148); Glycerol-3-phosphate O-acyltransferase 1 (SCT1, P32784); acyl-CoA:lyso-phospholipid acyltransferase (ALE1, Q08548); Probable 1-acyl-sn-glycerol-3-phosphate acyltransferase (SLC1, P33333); Lipase 4 (TGL4, P36165); Lysophosphatidic acid:oleoyl-CoA acyltransferase 1 (LOA1, Q06508); Lipase 5 (TGL5, Q12043); CDP-diacylglycerol--glycerol-3-phosphate 3-phosphatidyltransferase (PGS1, P25578); Phosphatidate cytidylyltransferase, mitochondrial (TAM41, P53230); Phosphatidylglycerophosphatase GEP4, mitochondrial (GEP4, P38812); Protein UPS1, mitochondrial (UPS1, Q05776); Mitochondrial distribution and morphology protein 34 (MDM34, P53083); Phosphatidate cytidylyltransferase (CDS1, P38221); Mitochondrial distribution and morphology protein 35 (MDM35, O60200); Maintenance of mitochondrial morphology protein 1 (MMM1, P41800); Mitochondrial distribution and morphology protein 10 (MDM10, P18409); Mitochondrial distribution and morphology protein 12 (MDM12, Q92328); Cardiolipin synthase (CMP-forming) (CRD1, Q07560); lipase Cldp1 (CENPK1137D_3078, N1P9W4); transacylase Taz1p (CENPK1137D_1833, N1NWI7)

Metabolites:
(2E)-Hexadecenoyl-CoA; 1-MLCL(0:0/16:0/16:0/16:0); 1-palmitoylglycerol 3-phosphate; 2-MLCL(16:0/16:0/16:0/0:0); CDP-DG(14:1(9Z)/16:0); CDP-DG(16:1(11Z)/24:0); CL(14:1(9Z)/16:0/16:1(11Z)/24:0); Coenzyme A; Cytidine monophosphate; Cytidine triphosphate; Glycerol 3-phosphate; Glycerone phosphate; Hydrogen Ion; NADP; NADPH; PA(14:1(9Z)/16:0); PG(14:1(9Z)/16:0); PGP(14:1(9Z)/16:0); Palmityl-CoA; Phosphate; Pyrophosphate; Water

Steps:
1. Hydrogen Ion + Glycerone phosphate + NADPH => NADP + Glycerol 3-phosphate
2. (2E)-Hexadecenoyl-CoA + Glycerol 3-phosphate => Coenzyme A + 1-palmitoylglycerol 3-phosphate; enzyme: Glycerol-3-phosphate O-acyltransferase (GPT2, SCT1)
3. Palmityl-CoA + 1-palmitoylglycerol 3-phosphate => Coenzyme A + PA(14:1(9Z)/16:0); enzyme: oleoyl-CoA: lysophosphatidate acyltransferase (LOA1, ALE1, TGL4, SLC1, TGL5)
4. Transport: PA(14:1(9Z)/16:0) [Mitochondrial Outer Membrane] => PA(14:1(9Z)/16:0) [Inner Membrane]; transporter: Ups1/Mdm35p heterodimer (UPS1, MDM35)
5. Transport: PA(14:1(9Z)/16:0) [Endoplasmic Reticulum] => PA(14:1(9Z)/16:0) [Mitochondrial Outer Membrane]; transporter: ERMES COMPLEX (MMM1, MDM12, MDM10, MDM34)
6. Cytidine triphosphate + Hydrogen Ion + PA(14:1(9Z)/16:0) => Pyrophosphate + CDP-DG(14:1(9Z)/16:0); enzyme: Phosphatidate cytidylyltransferase (CDS1, TAM41); EC 2.7.7.41
7. CDP-DG(14:1(9Z)/16:0) + Glycerol 3-phosphate => Cytidine monophosphate + PGP(14:1(9Z)/16:0) + Hydrogen Ion; enzyme: CDP-diacylglycerol--glycerol-3-phosphate 3-phosphatidyltransferase (PGS1); EC 2.7.8.5
8. Water + PGP(14:1(9Z)/16:0) => PG(14:1(9Z)/16:0) + Phosphate; enzyme: Phosphatidylglycerophosphatase GEP4, mitochondrial (GEP4); EC 3.1.3.27
9. CDP-DG(16:1(11Z)/24:0) + PG(14:1(9Z)/16:0) => Cytidine monophosphate + CL(14:1(9Z)/16:0/16:1(11Z)/24:0) + Hydrogen Ion; enzyme: Cardiolipin synthase (CMP-forming) (CRD1); EC 2.7.8.41
10. CL(14:1(9Z)/16:0/16:1(11Z)/24:0) => CL(14:1(9Z)/16:0/16:1(11Z)/24:0) (the change is not specified)
11. CL(14:1(9Z)/16:0/16:1(11Z)/24:0) => 1-MLCL(0:0/16:0/16:0/16:0); enzyme: lipase Cldp1 (CENPK1137D_3078)
12. 1-MLCL(0:0/16:0/16:0/16:0) => 2-MLCL(16:0/16:0/16:0/0:0)
13. 2-MLCL(16:0/16:0/16:0/0:0) => 2-MLCL(16:0/16:0/16:0/0:0) (the change is not specified)
14. 2-MLCL(16:0/16:0/16:0/0:0) => CL(14:1(9Z)/16:0/16:1(11Z)/24:0); enzyme: transacylase Taz1p (CENPK1137D_1833)

Pathway: Cardiolipin Biosynthesis CL(14:1(9Z)/16:0/16:1(11Z)/24:0) (SMP0010160, PW011018)